A KEGG organism pathway
Organism: Shigella dysenteriae Sd197 (Prokaryotes > Bacteria > Enterobacteria > Shigella) (part 1 of 2)
Genes are placed on KEGG's reference pathway by orthology. The organism may not use every step.

Reaction sequence 1:
(1) L-Glutamate => L-Glutamyl-tRNA(Glu). tRNA(Glu) + L-Glutamate + ATP <=> L-Glutamyl-tRNA(Glu) + Diphosphate + AMP (R05578, EC 6.1.1.17). Catalysed by glutamyl-tRNA synthetase: gltX (SDY_2600).
(2) L-Glutamyl-tRNA(Glu) => (S)-4-Amino-5-oxopentanoate. L-Glutamyl-tRNA(Glu) + NADPH + H+ <=> (S)-4-Amino-5-oxopentanoate + tRNA(Glu) + NADP+ (R04109, EC 1.2.1.70). Catalysed by glutamyl-tRNA reductase: hemA (SDY_1259).
(3) (S)-4-Amino-5-oxopentanoate => 5-Aminolevulinate. 5-Aminolevulinate <=> (S)-4-Amino-5-oxopentanoate (R02272, EC 5.4.3.8). Catalysed by glutamate-1-semialdehyde 2,1-aminomutase: hemL (SDY_0170).
(4) 5-Aminolevulinate => Porphobilinogen. 2 5-Aminolevulinate <=> Porphobilinogen + 2 H2O (R00036, EC 4.2.1.24). Catalysed by porphobilinogen synthase: hemB (SDY_0501).
(5) Porphobilinogen => Hydroxymethylbilane. 4 Porphobilinogen + H2O <=> Hydroxymethylbilane + 4 Ammonia (R00084, EC 2.5.1.61). Catalysed by hydroxymethylbilane synthase: hemC (SDY_3941).
(6) Hydroxymethylbilane => Uroporphyrinogen III. Hydroxymethylbilane <=> Uroporphyrinogen III + H2O (R03165, EC 4.2.1.75). Catalysed by uroporphyrinogen-III synthase: hemD (SDY_3942).
(7) Uroporphyrinogen III => Coproporphyrinogen III. Uroporphyrinogen III <=> Coproporphyrinogen III + 4 CO2 (R03197, EC 4.1.1.37). Catalysed by uroporphyrinogen decarboxylase: hemE (SDY_3729).
(8) Coproporphyrinogen III => Protoporphyrinogen IX. Coproporphyrinogen III + Oxygen <=> Protoporphyrinogen IX + 2 CO2 + 2 H2O (R03220, EC 1.3.3.3). Catalysed by coproporphyrinogen III oxidase: hemF (SDY_2634). Alternatively: Coproporphyrinogen III + 2 S-Adenosyl-L-methionine <=> Protoporphyrinogen IX + 2 CO2 + 2 L-Methionine + 2 5'-Deoxyadenosine (R06895, EC 1.3.98.3). Catalysed by oxygen-independent coproporphyrinogen III oxidase: hemN (SDY_3876).
(9) Protoporphyrinogen IX => Protoporphyrin. Protoporphyrinogen IX + 3 Quinone <=> Protoporphyrin + 3 Hydroquinone (R09489, EC 1.3.5.3). Catalysed by menaquinone-dependent protoporphyrinogen oxidase: hemG (SDY_3895).
(10) Protoporphyrin => Heme. Protoporphyrin + Fe2+ <=> Heme + 2 H+ (R00310, EC 4.98.1.1). Catalysed by protoporphyrin/coproporphyrin ferrochelatase: hemH (SDY_0444).

Reaction sequence 2:
(1) Malonyl-[acyl-carrier protein] => Malonyl-[acp] methyl ester. S-Adenosyl-L-methionine + Malonyl-[acyl-carrier protein] <=> S-Adenosyl-L-homocysteine + Malonyl-[acp] methyl ester (R09543, EC 2.1.1.197). Catalysed by malonyl-CoA O-methyltransferase: bioC (SDY_0829).
(2) Malonyl-[acp] methyl ester => 3-Ketoglutaryl-[acp] methyl ester. Malonyl-[acp] methyl ester + Malonyl-[acyl-carrier protein] <=> 3-Ketoglutaryl-[acp] methyl ester + CO2 + Acyl-carrier protein (R10115, EC 2.3.1.179, 2.3.1.41). Catalysed by 3-oxoacyl-[acyl-carrier-protein] synthase I: fabB (SDY_2522); 3-oxoacyl-[acyl-carrier-protein] synthase II: fabF (SDY_2055), SDY_3629.
(3) 3-Ketoglutaryl-[acp] methyl ester => 3-Hydroxyglutaryl-[acp] methyl ester. 3-Ketoglutaryl-[acp] methyl ester + NADPH + H+ <=> 3-Hydroxyglutaryl-[acp] methyl ester + NADP+ (R10116, EC 1.1.1.100). Catalysed by 3-oxoacyl-[acyl-carrier protein] reductase: fabG (SDY_2057).
(4) 3-Hydroxyglutaryl-[acp] methyl ester => Enoylglutaryl-[acp] methyl ester. 3-Hydroxyglutaryl-[acp] methyl ester <=> Enoylglutaryl-[acp] methyl ester + H2O (R10117, EC 4.2.1.59). Catalysed by 3-hydroxyacyl-[acyl-carrier-protein] dehydratase: fabZ (SDY_0196).
(5) Enoylglutaryl-[acp] methyl ester => Glutaryl-[acp] methyl ester. Enoylglutaryl-[acp] methyl ester + NADPH + H+ <=> Glutaryl-[acp] methyl ester + NADP+ (R10118, EC 1.3.1.10). Catalysed by enoyl-[acyl-carrier protein] reductase I: fabI (SDY_1368).
(6) Glutaryl-[acp] methyl ester => 3-Ketopimeloyl-[acp] methyl ester. Glutaryl-[acp] methyl ester + Malonyl-[acyl-carrier protein] <=> 3-Ketopimeloyl-[acp] methyl ester + CO2 + Acyl-carrier protein (R10119, EC 2.3.1.179, 2.3.1.41). Catalysed by 3-oxoacyl-[acyl-carrier-protein] synthase I: fabB; 3-oxoacyl-[acyl-carrier-protein] synthase II: fabF, SDY_3629.
(7) 3-Ketopimeloyl-[acp] methyl ester => 3-Hydroxypimeloyl-[acp] methyl ester. 3-Ketopimeloyl-[acp] methyl ester + NADPH + H+ <=> 3-Hydroxypimeloyl-[acp] methyl ester + NADP+ (R10120, EC 1.1.1.100). Catalysed by 3-oxoacyl-[acyl-carrier protein] reductase: fabG.
(8) 3-Hydroxypimeloyl-[acp] methyl ester => Enoylpimeloyl-[acp] methyl ester. 3-Hydroxypimeloyl-[acp] methyl ester <=> Enoylpimeloyl-[acp] methyl ester + H2O (R10121, EC 4.2.1.59). Catalysed by 3-hydroxyacyl-[acyl-carrier-protein] dehydratase: fabZ.
(9) Enoylpimeloyl-[acp] methyl ester => Pimeloyl-[acyl-carrier protein] methyl ester. Enoylpimeloyl-[acp] methyl ester + NADPH + H+ <=> Pimeloyl-[acyl-carrier protein] methyl ester + NADP+ (R10122, EC 1.3.1.10). Catalysed by enoyl-[acyl-carrier protein] reductase I: fabI.
(10) Pimeloyl-[acyl-carrier protein] methyl ester => Pimeloyl-[acyl-carrier protein]. Pimeloyl-[acyl-carrier protein] methyl ester + H2O <=> Pimeloyl-[acyl-carrier protein] + Methanol (R09725, EC 3.1.1.85). Catalysed by pimeloyl-[acyl-carrier protein] methyl ester esterase: bioH (SDY_3663).

Reaction sequence 3:
(1) GTP => 2,5-Diamino-6-(5-phospho-D-ribosylamino)pyrimidin-4(3H)-one. GTP + 4 H2O <=> Formate + 2,5-Diamino-6-(5-phospho-D-ribosylamino)pyrimidin-4(3H)-one + 2 Orthophosphate (R00425, EC 3.5.4.25). Catalysed by GTP cyclohydrolase II: ribA (SDY_1353).
(2) 2,5-Diamino-6-(5-phospho-D-ribosylamino)pyrimidin-4(3H)-one => 5-Amino-6-(5'-phosphoribosylamino)uracil. 2,5-Diamino-6-(5-phospho-D-ribosylamino)pyrimidin-4(3H)-one + H2O <=> 5-Amino-6-(5'-phosphoribosylamino)uracil + Ammonia (R03459, EC 3.5.4.26). Catalysed by diaminohydroxyphosphoribosylaminopyrimidine deaminase / 5-amino-6-(5-phosphoribosylamino)uracil reductase: ribD (SDY_0320).
(3) 5-Amino-6-(5'-phosphoribosylamino)uracil => 5-Amino-6-(5'-phospho-D-ribitylamino)uracil. 5-Amino-6-(5'-phospho-D-ribitylamino)uracil + NADP+ <=> 5-Amino-6-(5'-phosphoribosylamino)uracil + NADPH + H+ (R03458, EC 1.1.1.193). Catalysed by diaminohydroxyphosphoribosylaminopyrimidine deaminase / 5-amino-6-(5-phosphoribosylamino)uracil reductase: ribD.
(4) 5-Amino-6-(5'-phospho-D-ribitylamino)uracil => 5-Amino-6-(1-D-ribitylamino)uracil. 5-Amino-6-(5'-phospho-D-ribitylamino)uracil + H2O <=> 5-Amino-6-(1-D-ribitylamino)uracil + Orthophosphate (R07280, EC 3.1.3.104). Catalysed by FMN hydrolase / 5-amino-6-(5-phospho-D-ribitylamino)uracil phosphatase: yigB (SDY_3933).
(5) New starting compound: D-Ribulose 5-phosphate => L-3,4-Dihydroxybutan-2-one 4-phosphate. D-Ribulose 5-phosphate <=> L-3,4-Dihydroxybutan-2-one 4-phosphate + Formate (R07281, EC 4.1.99.12). Catalysed by 3,4-dihydroxy 2-butanone 4-phosphate synthase: ribB (SDY_3226).
(6) 5-Amino-6-(1-D-ribitylamino)uracil + L-3,4-Dihydroxybutan-2-one 4-phosphate => 6,7-Dimethyl-8-(D-ribityl)lumazine. 5-Amino-6-(1-D-ribitylamino)uracil + L-3,4-Dihydroxybutan-2-one 4-phosphate <=> 6,7-Dimethyl-8-(D-ribityl)lumazine + 2 H2O + Orthophosphate (R04457, EC 2.5.1.78). Catalysed by 6,7-dimethyl-8-ribityllumazine synthase: ribH (SDY_0319).
(7) 6,7-Dimethyl-8-(D-ribityl)lumazine => Riboflavin. 2 6,7-Dimethyl-8-(D-ribityl)lumazine <=> Riboflavin + 5-Amino-6-(1-D-ribitylamino)uracil (R00066, EC 2.5.1.9). Catalysed by riboflavin synthase: ribE (SDY_1888).
(8) Riboflavin => FMN. ATP + Riboflavin <=> ADP + FMN (R00549, EC 2.7.1.26). Catalysed by riboflavin kinase / FMN adenylyltransferase: ribF (SDY_0047).
(9) FMN => FAD. ATP + FMN <=> Diphosphate + FAD (R00161, EC 2.7.7.2). Catalysed by riboflavin kinase / FMN adenylyltransferase: ribF.

Reaction sequence 4:
(1) Chorismate <=> Isochorismate (R01717, EC 5.4.4.2). Catalysed by menaquinone-specific isochorismate synthase: menF (SDY_2461).
(2) Isochorismate => 2-Succinyl-5-enolpyruvyl-6-hydroxy-3-cyclohexene-1-carboxylate. Isochorismate + 2-Oxoglutarate <=> 2-Succinyl-5-enolpyruvyl-6-hydroxy-3-cyclohexene-1-carboxylate + CO2 (R08165, EC 2.2.1.9). Catalysed by 2-succinyl-5-enolpyruvyl-6-hydroxy-3-cyclohexene-1-carboxylate synthase: menD (SDY_2460).
(3) 2-Succinyl-5-enolpyruvyl-6-hydroxy-3-cyclohexene-1-carboxylate => (1R,6R)-6-Hydroxy-2-succinylcyclohexa-2,4-diene-1-carboxylate. 2-Succinyl-5-enolpyruvyl-6-hydroxy-3-cyclohexene-1-carboxylate <=> (1R,6R)-6-Hydroxy-2-succinylcyclohexa-2,4-diene-1-carboxylate + Pyruvate (R08166, EC 4.2.99.20). Catalysed by 2-succinyl-6-hydroxy-2,4-cyclohexadiene-1-carboxylate synthase: yfbB (SDY_2459).
(4) (1R,6R)-6-Hydroxy-2-succinylcyclohexa-2,4-diene-1-carboxylate => 2-Succinylbenzoate. 2-Succinylbenzoate + H2O <=> (1R,6R)-6-Hydroxy-2-succinylcyclohexa-2,4-diene-1-carboxylate (R04031, EC 4.2.1.113). Catalysed by o-succinylbenzoate synthase: menC (SDY_2457).
(5) 2-Succinylbenzoate => 2-Succinylbenzoyl-CoA. ATP + 2-Succinylbenzoate + CoA <=> AMP + Diphosphate + 2-Succinylbenzoyl-CoA (R04030, EC 6.2.1.26). Catalysed by o-succinylbenzoate---CoA ligase: menE (SDY_2456).
(6) 2-Succinylbenzoyl-CoA => 1,4-Dihydroxy-2-naphthoyl-CoA. 2-Succinylbenzoyl-CoA <=> 1,4-Dihydroxy-2-naphthoyl-CoA + H2O (R07263, EC 4.1.3.36). Catalysed by naphthoate synthase: menB (SDY_2458).
(7) 1,4-Dihydroxy-2-naphthoyl-CoA => 1,4-Dihydroxy-2-naphthoate. 1,4-Dihydroxy-2-naphthoyl-CoA + H2O <=> 1,4-Dihydroxy-2-naphthoate + CoA (R07262, EC 3.1.2.28). Catalysed by 1,4-dihydroxy-2-naphthoyl-CoA hydrolase: SDY_1674.
(8) 1,4-Dihydroxy-2-naphthoate + all-trans-Polyprenyl diphosphate => Demethylmenaquinol. all-trans-Polyprenyl diphosphate + 1,4-Dihydroxy-2-naphthoate <=> Demethylmenaquinol + Diphosphate + CO2 (R10757, EC 2.5.1.74). Catalysed by 1,4-dihydroxy-2-naphthoate polyprenyltransferase: menA (SDY_3807).
(9) Demethylmenaquinol => Menaquinol. Demethylmenaquinol + S-Adenosyl-L-methionine <=> Menaquinol + S-Adenosyl-L-homocysteine (R09736, EC 2.1.1.163). Catalysed by demethylmenaquinone methyltransferase / 2-methoxy-6-polyprenyl-1,4-benzoquinol methylase: ubiE (SDY_3910).

Reaction sequence 5:
(1) Chorismate <=> 4-Hydroxybenzoate. 4-Hydroxybenzoate + Pyruvate <=> Chorismate (R01302, EC 4.1.3.40). Catalysed by chorismate lyase: ubiC (SDY_4535).
(2) 4-Hydroxybenzoate + all-trans-Polyprenyl diphosphate => 4-Hydroxy-3-polyprenylbenzoate. all-trans-Polyprenyl diphosphate + 4-Hydroxybenzoate <=> 4-Hydroxy-3-polyprenylbenzoate + Diphosphate (R05000, EC 2.5.1.39). Catalysed by 4-hydroxybenzoate polyprenyltransferase: ubiA (SDY_4534).
(3) 4-Hydroxy-3-polyprenylbenzoate => 2-Polyprenylphenol. 2-Polyprenylphenol + CO2 <=> 4-Hydroxy-3-polyprenylbenzoate (R04985, EC 4.1.1.98). Catalysed by 4-hydroxy-3-polyprenylbenzoate decarboxylase: yigC (SDY_3902); flavin prenyltransferase: ubiX (SDY_2510), SDY_2938.
(4) 2-Polyprenylphenol => 2-Polyprenyl-6-hydroxyphenol. 2-Polyprenylphenol + NADPH + H+ + Oxygen <=> 2-Polyprenyl-6-hydroxyphenol + NADP+ + H2O (R08768, EC 1.14.13.240). Catalysed by 2-polyprenylphenol 6-hydroxylase: visC (SDY_3175).
(5) 2-Polyprenyl-6-hydroxyphenol => 2-Polyprenyl-6-methoxyphenol. 2-Polyprenyl-6-hydroxyphenol + S-Adenosyl-L-methionine <=> 2-Polyprenyl-6-methoxyphenol + S-Adenosyl-L-homocysteine (R08769, EC 2.1.1.222). Catalysed by 2-polyprenyl-6-hydroxyphenyl methylase / 3-demethylubiquinone-9 3-methyltransferase: ubiG (SDY_2424).
(6) 2-Polyprenyl-6-methoxyphenol => 2-Methoxy-6-all-trans-polyprenyl-1,4-benzoquinol. 2-Polyprenyl-6-methoxyphenol + Oxygen <=> 2-Methoxy-6-all-trans-polyprenyl-1,4-benzoquinol + H2O (R12658, EC 1.14.13.-). Catalysed by 2-octaprenyl-6-methoxyphenol hydroxylase: ubiH (SDY_3174).
(7) 2-Methoxy-6-all-trans-polyprenyl-1,4-benzoquinol => 5-Methoxy-2-methyl-3-(all-trans-polyprenyl)benzene-1,4-diol. S-Adenosyl-L-methionine + 2-Methoxy-6-all-trans-polyprenyl-1,4-benzoquinol <=> S-Adenosyl-L-homocysteine + 5-Methoxy-2-methyl-3-(all-trans-polyprenyl)benzene-1,4-diol (R09737, EC 2.1.1.201). Catalysed by demethylmenaquinone methyltransferase / 2-methoxy-6-polyprenyl-1,4-benzoquinol methylase: ubiE.
(8) 5-Methoxy-2-methyl-3-(all-trans-polyprenyl)benzene-1,4-diol => 3-Demethylubiquinol. 5-Methoxy-2-methyl-3-(all-trans-polyprenyl)benzene-1,4-diol + Reduced acceptor + Oxygen <=> 3-Demethylubiquinol + Acceptor + H2O (R12067, EC 1.14.99.60). Catalysed by 3-demethoxyubiquinol 3-hydroxylase: yleB (SDY_0598).
(9) 3-Demethylubiquinol => Ubiquinol. S-Adenosyl-L-methionine + 3-Demethylubiquinol <=> S-Adenosyl-L-homocysteine + Ubiquinol (R12657, EC 2.1.1.64). Catalysed by 2-polyprenyl-6-hydroxyphenyl methylase / 3-demethylubiquinone-9 3-methyltransferase: ubiG.

Reaction sequence 6 (genes listed for only part of it):
(1) Sulfur-carrier protein => Adenylyl-[sulfur-carrier protein]. Sulfur-carrier protein + ATP <=> Adenylyl-[sulfur-carrier protein] + Diphosphate (R07459, EC 2.7.7.73). Catalysed by sulfur carrier protein ThiS adenylyltransferase: thiF (SDY_3734).
(2) Adenylyl-[sulfur-carrier protein] => Thiocarboxy-[sulfur-carrier protein]. [Enzyme]-S-sulfanylcysteine + Adenylyl-[sulfur-carrier protein] + Reduced acceptor <=> AMP + Thiocarboxy-[sulfur-carrier protein] + [Enzyme]-cysteine + Acceptor (R07461, EC 2.8.1.4). Catalysed by tRNA uracil 4-sulfurtransferase: yajK (SDY_0307).
(3) New starting compound: L-Tyrosine => Iminoglycine. L-Tyrosine + S-Adenosyl-L-methionine + Reduced acceptor <=> Iminoglycine + 4-Cresol + 5'-Deoxyadenosine + L-Methionine + Acceptor (R10246, EC 4.1.99.19). Catalysed by 2-iminoacetate synthase: thiH (SDY_3737).
(4) 1-Deoxy-D-xylulose 5-phosphate + Iminoglycine + Thiocarboxy-[sulfur-carrier protein] => 2-[(2R,5Z)-2-Carboxy-4-methylthiazol-5(2H)-ylidene]ethyl phosphate. 1-Deoxy-D-xylulose 5-phosphate + Iminoglycine + Thiocarboxy-[sulfur-carrier protein] <=> 2-[(2R,5Z)-2-Carboxy-4-methylthiazol-5(2H)-ylidene]ethyl phosphate + Sulfur-carrier protein + 2 H2O (R10247, EC 2.8.1.10). Catalysed by thiazole synthase: thiG (SDY_3736).
(5) 2-[(2R,5Z)-2-Carboxy-4-methylthiazol-5(2H)-ylidene]ethyl phosphate => 2-(2-Carboxy-4-methylthiazol-5-yl)ethyl phosphate. Reaction R09977. No gene is listed for this step.
(6) New starting compound: Aminoimidazole ribotide => 4-Amino-2-methyl-5-(phosphooxymethyl)pyrimidine. Aminoimidazole ribotide + S-Adenosyl-L-methionine <=> 4-Amino-2-methyl-5-(phosphooxymethyl)pyrimidine + 5'-Deoxyadenosine + L-Methionine + Formate + CO (R03472, EC 4.1.99.17). Catalysed by phosphomethylpyrimidine synthase: thiC (SDY_3732).
(7) 4-Amino-2-methyl-5-(phosphooxymethyl)pyrimidine => 4-Amino-5-hydroxymethyl-2-methylpyrimidine diphosphate. ATP + 4-Amino-2-methyl-5-(phosphooxymethyl)pyrimidine <=> ADP + 4-Amino-5-hydroxymethyl-2-methylpyrimidine diphosphate (R04509, EC 2.7.4.7). Catalysed by hydroxymethylpyrimidine/phosphomethylpyrimidine kinase: thiD (SDY_2277).
(8) 4-Amino-5-hydroxymethyl-2-methylpyrimidine diphosphate + 2-(2-Carboxy-4-methylthiazol-5-yl)ethyl phosphate => Thiamin monophosphate. 4-Amino-5-hydroxymethyl-2-methylpyrimidine diphosphate + 2-(2-Carboxy-4-methylthiazol-5-yl)ethyl phosphate <=> Thiamin monophosphate + Diphosphate + CO2 (R10712, EC 2.5.1.3). Catalysed by thiamine-phosphate pyrophosphorylase: thiE (SDY_3733).
(9) Thiamin monophosphate => Thiamin diphosphate. ATP + Thiamin monophosphate <=> ADP + Thiamin diphosphate (R00617, EC 2.7.4.16). Catalysed by thiamine-monophosphate kinase: thiL (SDY_0317).

Reaction sequence 7:
(1) L-Glutamyl-tRNA(Glu) => (S)-4-Amino-5-oxopentanoate. Reaction R04109 (hemA), as in step 2 of reaction sequence 1.
(2) (S)-4-Amino-5-oxopentanoate => 5-Aminolevulinate. Reaction R02272 (hemL), as in step 3 of reaction sequence 1.
(3) 5-Aminolevulinate => Porphobilinogen. Reaction R00036 (hemB), as in step 4 of reaction sequence 1.
(4) Porphobilinogen => Hydroxymethylbilane. Reaction R00084 (hemC), as in step 5 of reaction sequence 1.
(5) Hydroxymethylbilane => Uroporphyrinogen III. Reaction R03165 (hemD), as in step 6 of reaction sequence 1.
(6) Uroporphyrinogen III => Precorrin 2. 2 S-Adenosyl-L-methionine + Uroporphyrinogen III <=> 2 S-Adenosyl-L-homocysteine + Precorrin 2 (R03194, EC 2.1.1.107). Catalysed by uroporphyrin-III C-methyltransferase / precorrin-2 dehydrogenase / sirohydrochlorin ferrochelatase: cysG (SDY_3530); uroporphyrin-III C-methyltransferase: hemX (SDY_3943).
(7) Precorrin 2 => Sirohydrochlorin. Precorrin 2 + NAD+ <=> Sirohydrochlorin + NADH + H+ (R03947, EC 1.3.1.76). Catalysed by uroporphyrin-III C-methyltransferase / precorrin-2 dehydrogenase / sirohydrochlorin ferrochelatase: cysG.
(8) Sirohydrochlorin => Siroheme. Siroheme + 2 H+ <=> Fe2+ + Sirohydrochlorin (R02864, EC 4.99.1.4). Catalysed by uroporphyrin-III C-methyltransferase / precorrin-2 dehydrogenase / sirohydrochlorin ferrochelatase: cysG.

Reaction sequence 8:
(1) Chorismate <=> 4-Hydroxybenzoate. Reaction R01302 (ubiC), as in step 1 of reaction sequence 5.
(2) 4-Hydroxybenzoate + all-trans-Polyprenyl diphosphate => 4-Hydroxy-3-polyprenylbenzoate. Reaction R05000 (ubiA), as in step 2 of reaction sequence 5.
(3) 4-Hydroxy-3-polyprenylbenzoate => 2-Polyprenylphenol. Reaction R04985 (yigC, ubiX, SDY_2938), as in step 3 of reaction sequence 5.
(4) 2-Polyprenylphenol => 2-Polyprenyl-6-hydroxyphenol. 2-Polyprenylphenol + Prephenate + Acceptor <=> 2-Polyprenyl-6-hydroxyphenol + Phenylpyruvate + CO2 + Reduced acceptor (R13439, EC 1.97.1.15). Catalysed by 2-(all-trans-polyprenyl)phenol 6-hydroxylase (prephenate) UbiU: yhbU (SDY_3337); 2-(all-trans-polyprenyl)phenol 6-hydroxylase (prephenate) UbiV: yhbV (SDY_3338).
(5) 2-Polyprenyl-6-hydroxyphenol => 2-Polyprenyl-6-methoxyphenol. Reaction R08769 (ubiG), as in step 5 of reaction sequence 5.
(6) 2-Polyprenyl-6-methoxyphenol => 2-Methoxy-6-all-trans-polyprenyl-1,4-benzoquinol. 2-Polyprenyl-6-methoxyphenol + Prephenate + Acceptor <=> 2-Methoxy-6-all-trans-polyprenyl-1,4-benzoquinol + Phenylpyruvate + CO2 + Reduced acceptor (R13440, EC 1.97.1.15). Catalysed by 2-(all-trans-polyprenyl)phenol 6-hydroxylase (prephenate) UbiU: yhbU; 2-(all-trans-polyprenyl)phenol 6-hydroxylase (prephenate) UbiV: yhbV.
(7) 2-Methoxy-6-all-trans-polyprenyl-1,4-benzoquinol => 5-Methoxy-2-methyl-3-(all-trans-polyprenyl)benzene-1,4-diol. Reaction R09737 (ubiE), as in step 7 of reaction sequence 5.
(8) 5-Methoxy-2-methyl-3-(all-trans-polyprenyl)benzene-1,4-diol => 3-Demethylubiquinol. 5-Methoxy-2-methyl-3-(all-trans-polyprenyl)benzene-1,4-diol + Prephenate + Acceptor <=> 3-Demethylubiquinol + Phenylpyruvate + CO2 + Reduced acceptor (R13441, EC 1.97.1.15). Catalysed by 2-(all-trans-polyprenyl)phenol 6-hydroxylase (prephenate) UbiU: yhbU; 2-(all-trans-polyprenyl)phenol 6-hydroxylase (prephenate) UbiV: yhbV.
(9) 3-Demethylubiquinol => Ubiquinol. Reaction R12657 (ubiG), as in step 9 of reaction sequence 5.

Reaction sequence 9 (genes listed for only part of it):
(1) GTP => Formamidopyrimidine nucleoside triphosphate. GTP + H2O <=> Formamidopyrimidine nucleoside triphosphate (R00428, EC 3.5.4.16). Catalysed by GTP cyclohydrolase IA: folE (SDY_2127).
(2) Formamidopyrimidine nucleoside triphosphate => 2,5-Diaminopyrimidine nucleoside triphosphate. Formamidopyrimidine nucleoside triphosphate + H2O <=> 2,5-Diaminopyrimidine nucleoside triphosphate + Formate (R05046, EC 3.5.4.16). Catalysed by GTP cyclohydrolase IA: folE.
(3) 2,5-Diaminopyrimidine nucleoside triphosphate <=> 2,5-Diamino-6-(5'-triphosphoryl-3',4'-trihydroxy-2'-oxopentyl)-amino-4-oxopyrimidine (R05048, EC 3.5.4.16). Catalysed by GTP cyclohydrolase IA: folE.
(4) 2,5-Diamino-6-(5'-triphosphoryl-3',4'-trihydroxy-2'-oxopentyl)-amino-4-oxopyrimidine => 7,8-Dihydroneopterin 3'-triphosphate. 7,8-Dihydroneopterin 3'-triphosphate + H2O <=> 2,5-Diamino-6-(5'-triphosphoryl-3',4'-trihydroxy-2'-oxopentyl)-amino-4-oxopyrimidine (R04639, EC 3.5.4.16). Catalysed by GTP cyclohydrolase IA: folE.
(5) 7,8-Dihydroneopterin 3'-triphosphate => Dihydroneopterin phosphate. 7,8-Dihydroneopterin 3'-triphosphate + H2O <=> Dihydroneopterin phosphate + Diphosphate (R04638, EC 3.6.1.67). Catalysed by dihydroneopterin triphosphate diphosphatase: ntpA (SDY_1152).
(6) Dihydroneopterin phosphate => 7,8-Dihydroneopterin. Reaction R04621. No gene is listed for this step.
(7) 7,8-Dihydroneopterin => 6-(Hydroxymethyl)-7,8-dihydropterin. 7,8-Dihydroneopterin <=> Glycolaldehyde + 6-(Hydroxymethyl)-7,8-dihydropterin (R03504, EC 4.1.2.25). Catalysed by 7,8-dihydroneopterin aldolase/epimerase/oxygenase: ygiG (SDY_3241).
(8) 6-(Hydroxymethyl)-7,8-dihydropterin => 6-Hydroxymethyl-7,8-dihydropterin diphosphate. ATP + 6-(Hydroxymethyl)-7,8-dihydropterin <=> AMP + 6-Hydroxymethyl-7,8-dihydropterin diphosphate (R03503, EC 2.7.6.3). Catalysed by 2-amino-4-hydroxy-6-hydroxymethyldihydropteridine diphosphokinase: folK (SDY_0158).
(9) From the product of step 7: 6-(Hydroxymethyl)-7,8-dihydropterin => Dihydropteroate. 6-(Hydroxymethyl)-7,8-dihydropterin + 4-Aminobenzoate <=> Dihydropteroate + H2O (R03066, EC 2.5.1.15). Catalysed by dihydropteroate synthase: folP (SDY_3358).
(10) From the product of step 8: 6-Hydroxymethyl-7,8-dihydropterin diphosphate => Dihydropteroate. 6-Hydroxymethyl-7,8-dihydropterin diphosphate + 4-Aminobenzoate <=> Diphosphate + Dihydropteroate (R03067, EC 2.5.1.15). Catalysed by dihydropteroate synthase: folP.
(11) Dihydropteroate => Dihydrofolate. ATP + Dihydropteroate + L-Glutamate <=> ADP + Orthophosphate + Dihydrofolate (R02237, EC 6.3.2.12, 6.3.2.17). Catalysed by dihydrofolate synthase / folylpolyglutamate synthase: folC (SDY_2514).
(12) Dihydrofolate <=> Tetrahydrofolate. Tetrahydrofolate + NAD+ <=> Dihydrofolate + NADH + H+ (R00936, EC 1.5.1.3). Catalysed by dihydrofolate reductase: folA (SDY_0071). Alternatively: Tetrahydrofolate + NADP+ <=> Dihydrofolate + NADPH + H+ (R00939, EC 1.5.1.3). Catalysed by dihydrofolate reductase: folA.

Reaction sequence 10:
(1) D-Erythrose 4-phosphate <=> 4-Phospho-D-erythronate. D-Erythrose 4-phosphate + NAD+ + H2O <=> 4-Phospho-D-erythronate + NADH + H+ (R01825, EC 1.2.1.72). Catalysed by D-erythrose 4-phosphate dehydrogenase: epd (SDY_3155).

This pathway is Biosynthesis of cofactors - Shigella dysenteriae Sd197.
KEGG pathway sdy01240
Class: Pathway map
